Galactose metabolism in Yersinia pestis bv. Antiqua (strain Antiqua)
Subsystem of Path2Models BMID000000141013, a genome-scale metabolic model of Yersinia pestis bv. Antiqua (strain Antiqua). It holds 27 reactions and 28 genes.
The model assigns no subsystems; reactions are grouped by the KEGG pathway of their KEGG reaction, so a group may be only a fragment of its pathway. Arrows are two-way because the pipeline did not curate directions.

1. alpha-D-Glucose 1-phosphate 1,6-phosphomutase, EC 5.4.2.10, 5.4.2.2, 5.4.2.5, 5.4.2.6, 5.4.2.8
   alpha-D-glucose 6-phosphate(2-) <=> alpha-D-glucose 1-phosphate(2-)  (intracellular)
   Genes: YPA_2414 or MetaCyc_GHZU_2469_MONOMER
   KEGG R00959

2. UTP:alpha-D-glucose-1-phosphate uridylyltransferase, EC 2.7.7.9
   H(+) + diphosphate(3-) + UDP-D-glucose(2-) <=> H(+) + UTP (3-) + alpha-D-glucose 1-phosphate(2-)  (intracellular)
   Genes: YPA_0834 or YPA_0835 or MetaCyc_GHZU_869_MONOMER or MetaCyc_GHZU_868_MONOMER
   KEGG R00289

3. UDP-glucose:alpha-D-galactose-1-phosphate uridylyltransferase, EC 2.7.7.12
   alpha-D-galactose 1-phosphate(2-) + UDP-D-glucose(2-) <=> alpha-D-glucose 1-phosphate(2-) + UDP-alpha-D-galactose  (intracellular)
   Genes: YPA_1046 or MetaCyc_GHZU_1085_MONOMER
   KEGG R00955

4. UDP-glucose 4-epimerase, EC 5.1.3.2
   UDP-D-glucose(2-) <=> UDP-alpha-D-galactose  (intracellular)
   Genes: YPA_1047 or MetaCyc_GHZU_1086_MONOMER
   KEGG R00291

5. UTP:alpha-D-galactose-1-phosphate uridylyltransferase, EC 2.7.7.10
   H(+) + diphosphate(3-) + UDP-alpha-D-galactose <=> H(+) + UTP (3-) + alpha-D-galactose 1-phosphate(2-)  (intracellular)
   Genes: YPA_1046
   KEGG R00502

6. ATP:D-galactose 1-phosphotransferase, EC 2.7.1.6
   H(+) + alpha-D-galactose 1-phosphate(2-) + ADP <=> ATP + D-galactopyranose  (intracellular)
   Genes: YPA_1045
   KEGG R01092

7. R03634, EC 3.2.1.22
   raffinose + D-galactopyranose <=> stachyose + H2O  (intracellular)
   Genes: YPA_0878
   KEGG R03634, R06152

8. R05549, EC 3.2.1.22
   melibiose + D-galactopyranose <=> manninotriose + H2O  (intracellular)
   Genes: YPA_0878
   KEGG R05549, R06096

9. Raffinose galactohydrolase, EC 3.2.1.22
   H2O + raffinose <=> sucrose + D-galactopyranose  (intracellular)
   Genes: YPA_0878
   KEGG R01103, R06070

10. Galactosylglycerol galactohydrolase, EC 3.2.1.22
   H2O + 3-beta-D-galactosyl-sn-glycerol <=> alditol + D-galactopyranose  (intracellular)
   Genes: YPA_0878
   KEGG R01104

11. Epimelibiose galactohydrolase, EC 3.2.1.22
   H2O + Epimelibiose <=> D-mannopyranose + D-galactopyranose  (intracellular)
   Genes: YPA_0878
   KEGG R01329, R06142

12. Melibiitol galactohydrolase, EC 3.2.1.22
   H2O + 1-O-β-D-glucopyranosyl-D-mannitol <=> D-glucitol + D-galactopyranose  (intracellular)
   Genes: YPA_0878
   KEGG R02926

13. 3-O-alpha-D-Galactosyl-1D-myo-inositol galactohydrolase, EC 3.2.1.22
   H2O + alpha-D-galactosyl-(1->3)-1D-myo-inositol <=> myo-inositol + D-galactopyranose  (intracellular)
   Genes: YPA_0878
   KEGG R01194, R06093

14. Lactose galactohydrolase, EC 3.2.1.108, 3.2.1.23
   H2O + lactose <=> D-galactopyranose + alpha-D-glucose  (intracellular)
   Genes: YPA_1868
   KEGG R01678, R06098

15. ATP:alpha-D-glucose 6-phosphotransferase, EC 2.7.1.1, 2.7.1.2
   H(+) + alpha-D-glucose 6-phosphate(2-) + ADP <=> ATP + alpha-D-glucose  (intracellular)
   Genes: YPA_2166
   KEGG R01786

16. alpha-D-Glucose 6-phosphate phosphohydrolase, EC 3.1.3.9
   H2O + alpha-D-glucose 6-phosphate(2-) <=> phosphate + alpha-D-glucose  (intracellular)
   Genes: YPA_2166
   KEGG R01788

17. Galactan galactohydrolase, EC 3.2.1.23
   H2O + galactan <=> galactan + D-galactopyranose  (intracellular)
   Genes: YPA_0418 or YPA_1868
   KEGG R01105, R06202

18. melibiose galactohydrolase, EC 3.2.1.20, 3.2.1.22
   melibiose + H2O <=> D-glucopyranose + D-galactopyranose  (intracellular)
   Genes: YPA_0878
   KEGG R01101, R06091

19. sucrose glucohydrolase, EC 3.2.1.10, 3.2.1.20, 3.2.1.26, 3.2.1.48
   sucrose + H2O <=> beta-D-fructofuranose + D-glucopyranose  (intracellular)
   Genes: YPA_0422 or YPA_2693
   KEGG R00801, R06087

20. UTP:D-Tagatose 6-phosphate 1-phosphotransferase, EC 2.7.1.11
   2 H(+) + D-tagatose 1,6-bisphosphate + UDP <=> UTP (3-) + D-tagatofuranose 6-phosphate(2-)  (intracellular)
   Genes: YPA_3463
   KEGG R03238

21. ATP:D-tagatose-6-phosphate 1-phosphotransferase, EC 2.7.1.11, 2.7.1.144, 2.7.1.145, 2.7.1.56
   H(+) + D-tagatose 1,6-bisphosphate + ADP <=> ATP + D-tagatofuranose 6-phosphate(2-)  (intracellular)
   Genes: YPA_3463 or MetaCyc_GHZU_459_MONOMER
   KEGG R03236

22. CTP:D-Tagatose 6-phosphate 1-phosphotransferase, EC 2.7.1.11
   2 H(+) + D-tagatose 1,6-bisphosphate + CDP <=> CTP(3-) + D-tagatofuranose 6-phosphate(2-)  (intracellular)
   Genes: YPA_3463
   KEGG R03237

23. ITP:D-Tagatose 6-phosphate 1-phosphotransferase, EC 2.7.1.11
   2 H(+) + D-tagatose 1,6-bisphosphate + IDP <=> ITP(3-) + D-tagatofuranose 6-phosphate(2-)  (intracellular)
   Genes: YPA_3463
   KEGG R03239

24. D-tagatose 1,6-bisphosphate D-glyceraldehyde-3-phosphate-lyase (glycerone-phosphate-forming), EC 4.1.2.40
   D-tagatose 1,6-bisphosphate <=> D-glyceraldehyde 3-phosphate + glycerone phosphate  (intracellular)
   Genes: YPA_0426 or YPA_0438
   KEGG R01069

25. Protein-N(pai)-phosphohistidine:N-Acetyl-D-galactosamine N(pai)-phosphotransferase, EC 2.7.1.69
   2 H(+) + Protein histidine + N-acetyl-D-galactosamine 6-phosphate <=> N-acetyl-D-galactosamine + Protein N(pi)-phospho-L-histidine  (intracellular)
   Genes: YPA_0433 or YPA_0434 or YPA_0435 or YPA_0436
   KEGG R08366

26. Protein-N(pai)-phosphohistidine:D-Galactosamine N(pai)-phosphotransferase, EC 2.7.1.69
   2 H(+) + D-galactosamine 6-phosphate + Protein histidine <=> Protein N(pi)-phospho-L-histidine + D-Chondrosamine  (intracellular)
   Genes: YPA_0433
   KEGG R08367

27. N-acetyl-D-galactosamine 6-phosphate amidohydrolase, EC 3.5.1.25
   H2O + N-acetyl-D-galactosamine 6-phosphate <=> acetate + D-galactosamine 6-phosphate  (intracellular)
   Genes: YPA_0432 or MetaCyc_GHZU_453_MONOMER or MetaCyc_GHZU_2525_MONOMER
   KEGG R05168

Genes: YPA_2414, MetaCyc_GHZU_2469_MONOMER, YPA_2166, YPA_0834, YPA_0835, MetaCyc_GHZU_869_MONOMER, MetaCyc_GHZU_868_MONOMER, YPA_0878, YPA_3463, MetaCyc_GHZU_459_MONOMER, YPA_0426, YPA_0438, YPA_0422, YPA_2693, YPA_1868, YPA_1047, MetaCyc_GHZU_1086_MONOMER, YPA_1046, MetaCyc_GHZU_1085_MONOMER, YPA_1045, YPA_0418, YPA_0433, YPA_0434, YPA_0435, YPA_0436, YPA_0432, MetaCyc_GHZU_453_MONOMER, MetaCyc_GHZU_2525_MONOMER